AGORA2 Streptococcus agalactiae BSU178: Glutathione metabolism
Organism: Streptococcus agalactiae BSU178
5 reactions and 6 genes.

1. Alanyl Aminopeptidase (Cys-Gly) (AMPTASECG), EC 3.4.11.1, 3.4.11.2, 3.4.11.23, 3.4.13.-, 3.4.13.18
   L-cysteinylglycine + Water => L-cysteine + Glycine  (cytosol)
   Genes: (QOR44_RS04050 [WP_000631567.1] or SAG0104_RS122265) or SAG0104_RS115685

2. Gamma-Glutamylcysteine Synthetase (GLUCYS), EC 6.3.2.2
   ATP + L-cysteine + L-glutamate => ADP + gamma-L-Glutamyl-L-cysteine + proton + hydrogenphosphate  (cytosol)
   Genes: SAG0104_RS118135

3. Glutathione Synthetase (GTHS), EC 6.3.2.3
   ATP + gamma-L-Glutamyl-L-cysteine + Glycine => ADP + Reduced glutathione + proton + hydrogenphosphate  (cytosol)
   Genes: SAG0104_RS118135

4. glutathione disulfide reductase (GTHRD), EC 1.8.1.7
   2 Reduced glutathione + Nicotinamide adenine dinucleotide phosphate <=> Oxidized glutathione + proton + Nicotinamide adenine dinucleotide phosphate - reduced  (cytosol)
   Genes: SAG0104_RS113375

5. trypanothione:hydroperoxide oxidoreductase (TPTHOR)
   N1,N8-Bis(glutathionyl)spermidine + Hydroperoxide <=> Water + ROH + Trypanothione disulfide  (cytosol)
   Genes: ahpC [WP_000060538.1]

Genes: QOR44_RS04050, SAG0104_RS122265, SAG0104_RS115685, SAG0104_RS118135, SAG0104_RS113375, ahpC